# Biosynthesis of nucleotide sugars - Sphingopyxis alaskensis
KEGG pathway sal01250
Organism: Sphingopyxis alaskensis (Prokaryotes > Bacteria > Alphaproteobacteria > Sphingopyxis)
The steps and any description are KEGG's general ones. This genome's genes are matched to them by orthology.
Class: Pathway map

UDP-MurNAc biosynthesis, Fru-6P => UDP-MurNAc (module M00995, complete in this genome):
(1) D-Fructose 6-phosphate => D-Glucosamine 6-phosphate. L-Glutamine + D-Fructose 6-phosphate <=> L-Glutamate + D-Glucosamine 6-phosphate (R00768, EC 2.6.1.16). Catalysed by glutamine---fructose-6-phosphate transaminase (isomerizing): Sala_1366.
(2) D-Glucosamine 6-phosphate => alpha-D-Glucosamine 1-phosphate. alpha-D-Glucosamine 1-phosphate <=> D-Glucosamine 6-phosphate (R02060, EC 5.4.2.10). Catalysed by phosphoglucosamine mutase: Sala_0960.
(3) alpha-D-Glucosamine 1-phosphate => N-Acetyl-alpha-D-glucosamine 1-phosphate. Acetyl-CoA + alpha-D-Glucosamine 1-phosphate <=> CoA + N-Acetyl-alpha-D-glucosamine 1-phosphate (R05332, EC 2.3.1.157). Catalysed by bifunctional UDP-N-acetylglucosamine pyrophosphorylase / glucosamine-1-phosphate N-acetyltransferase: Sala_1370.
(4) N-Acetyl-alpha-D-glucosamine 1-phosphate => UDP-N-acetyl-alpha-D-glucosamine. UTP + N-Acetyl-alpha-D-glucosamine 1-phosphate <=> Diphosphate + UDP-N-acetyl-alpha-D-glucosamine (R00416, EC 2.7.7.23). Catalysed by bifunctional UDP-N-acetylglucosamine pyrophosphorylase / glucosamine-1-phosphate N-acetyltransferase: Sala_1370.
(5) UDP-N-acetyl-alpha-D-glucosamine => UDP-N-acetyl-3-(1-carboxyvinyl)-D-glucosamine. Phosphoenolpyruvate + UDP-N-acetyl-alpha-D-glucosamine <=> UDP-N-acetyl-3-(1-carboxyvinyl)-D-glucosamine + Orthophosphate (R00660, EC 2.5.1.7). Catalysed by UDP-N-acetylglucosamine 1-carboxyvinyltransferase: Sala_0499.
(6) UDP-N-acetyl-3-(1-carboxyvinyl)-D-glucosamine => UDP-N-acetylmuramate. UDP-N-acetylmuramate + NAD+ <=> UDP-N-acetyl-3-(1-carboxyvinyl)-D-glucosamine + NADH + H+ (R03191, EC 1.3.1.98). Catalysed by UDP-N-acetylmuramate dehydrogenase: Sala_1879. Alternatively: UDP-N-acetylmuramate + NADP+ <=> UDP-N-acetyl-3-(1-carboxyvinyl)-D-glucosamine + NADPH + H+ (R03192, EC 1.3.1.98). Catalysed by UDP-N-acetylmuramate dehydrogenase: Sala_1879.

GDP-Man biosynthesis, Fru-6P => GDP-Man (module M01000, complete in this genome):
(1) D-Fructose 6-phosphate <=> D-Mannose 6-phosphate. D-Mannose 6-phosphate <=> D-Fructose 6-phosphate (R00772, EC 5.3.1.8). Catalysed by mannose-6-phosphate isomerase: Sala_1592.
(2) D-Mannose 6-phosphate <=> D-Mannose 1-phosphate (R01818, EC 5.4.2.8). Catalysed by phosphomannomutase: Sala_3001.
(3) D-Mannose 1-phosphate => GDP-mannose. GTP + D-Mannose 1-phosphate <=> Diphosphate + GDP-mannose (R00885, EC 2.7.7.13). Catalysed by mannose-1-phosphate guanylyltransferase: Sala_1593.

UDP-GlcA/GalA biosynthesis, UDP-Glc => UDP-GlcA => UDP-GalA (module M00999, complete in this genome):
(1) UDP-glucose => UDP-glucuronate. UDP-glucose + H2O + 2 NAD+ <=> UDP-glucuronate + 2 NADH + 2 H+ (R00286, EC 1.1.1.22). Catalysed by UDPglucose 6-dehydrogenase: Sala_1563.
(2) UDP-glucuronate <=> UDP-D-galacturonate (R01385, EC 5.1.3.6). Catalysed by UDP-glucuronate 4-epimerase: Sala_1553.

UDP-ManNAcA biosynthesis, UDP-GlcNAc => UDP-ManNAcA (module M01014, complete in this genome):
(1) UDP-N-acetyl-alpha-D-glucosamine <=> UDP-N-acetyl-D-mannosamine (R00420, EC 5.1.3.14). Catalysed by UDP-N-acetylglucosamine 2-epimerase (non-hydrolysing): Sala_1590.
(2) UDP-N-acetyl-D-mannosamine => UDP-N-acetyl-D-mannosaminouronate. UDP-N-acetyl-D-mannosamine + 2 NAD+ + H2O <=> UDP-N-acetyl-D-mannosaminouronate + 2 NADH + 2 H+ (R03317, EC 1.1.1.336). Catalysed by UDP-N-acetyl-D-mannosaminuronic acid dehydrogenase: Sala_1591.

UDP-Glc biosynthesis, Glc => UDP-Glc (module M00549, partly present):
(1) alpha-D-Glucose => alpha-D-Glucose 6-phosphate. ATP + alpha-D-Glucose <=> ADP + alpha-D-Glucose 6-phosphate (R01786, EC 2.7.1.2). Catalysed by glucokinase: Sala_1110.
(2) alpha-D-Glucose 6-phosphate => D-Glucose 1-phosphate. Reaction R00959. No gene is listed for this step.
(3) D-Glucose 1-phosphate => UDP-glucose. UTP + D-Glucose 1-phosphate <=> Diphosphate + UDP-glucose (R00289, EC 2.7.7.9). Catalysed by UTP--glucose-1-phosphate uridylyltransferase: Sala_0236.

CMP-Leg5Ac7Ac biosynthesis, UDP-BacNAc4NAc => CMP-Leg5Ac7Ac (module M01011, partly present):
(1) UDP-N,N'-diacetylbacillosamine => 2,4-Diacetamido-2,4,6-trideoxy-D-mannopyranose. UDP-N,N'-diacetylbacillosamine + H2O <=> UDP + 2,4-Diacetamido-2,4,6-trideoxy-D-mannopyranose (R10187, EC 3.2.1.184). Catalysed by GDP/UDP-N,N'-diacetylbacillosamine 2-epimerase (hydrolysing): Sala_1575.
(2) 2,4-Diacetamido-2,4,6-trideoxy-D-mannopyranose => N,N'-Diacetyllegionaminate. Reaction R10304. No gene is listed for this step.
(3) N,N'-Diacetyllegionaminate => CMP-N,N'-diacetyllegionaminate. CTP + N,N'-Diacetyllegionaminate <=> CMP-N,N'-diacetyllegionaminate + Diphosphate (R10182, EC 2.7.7.82). Catalysed by CMP-N,N'-diacetyllegionaminic acid synthase: Sala_1578, Sala_1581.

UDP-MurNAc biosynthesis, anhMurNAc => UDP-MurNAc (module M00996, partly present):
(1) 1,6-Anhydro-N-acetyl-beta-muramate => N-Acetylmuramic acid 6-phosphate. Reaction R12755. No gene is listed for this step.
(2) N-Acetylmuramic acid 6-phosphate => N-Acetylmuramate. Reaction R11785. No gene is listed for this step.
(3) N-Acetylmuramate => N-Acetylmuramic acid alpha-1-phosphate. N-Acetylmuramate + ATP <=> N-Acetylmuramic acid alpha-1-phosphate + ADP (R11024, EC 2.7.1.221). Catalysed by N-acetylmuramate 1-kinase: Sala_0160.
(4) N-Acetylmuramic acid alpha-1-phosphate => UDP-N-acetylmuramate. N-Acetylmuramic acid alpha-1-phosphate + UTP <=> UDP-N-acetylmuramate + Diphosphate (R11025, EC 2.7.7.99). Catalysed by N-acetyl-alpha-D-muramate 1-phosphate uridylyltransferase: Sala_0159.

Further reactions:
  UDP-N-acetyl-alpha-D-glucosamine => UDP-2-acetamido-4-dehydro-2,6-dideoxyglucose. UDP-N-acetyl-alpha-D-glucosamine <=> UDP-2-acetamido-4-dehydro-2,6-dideoxyglucose + H2O (R10266, EC 4.2.1.135). Catalysed by UDP-N-acetylglucosamine 4,6-dehydratase: Sala_1585.
  Sedoheptulose 7-phosphate <=> D-glycero-beta-D-manno-Heptose 7-phosphate (R05645, EC 5.3.1.28). Catalysed by D-sedoheptulose 7-phosphate isomerase: Sala_3209.
  Sedoheptulose 7-phosphate <=> D-glycero-alpha-D-manno-Heptose 7-phosphate (R09769, EC 5.3.1.28). Catalysed by D-sedoheptulose 7-phosphate isomerase: Sala_3209.
  UDP-glucuronate => UDP-D-xylose. UDP-glucuronate <=> UDP-D-xylose + CO2 (R01384, EC 4.1.1.35). Catalysed by UDP-glucuronate decarboxylase: Sala_1566.
  UDP-glucose <=> UDP-alpha-D-galactose (R00291, EC 5.1.3.2). Catalysed by UDP-glucose 4-epimerase: Sala_1559, Sala_2126.
  alpha-D-Glucose 6-phosphate <=> D-Fructose 6-phosphate (R13199, EC 5.3.1.9). Catalysed by glucose-6-phosphate isomerase: Sala_1215.
  N-Acetyl-D-glucosamine => N-Acetyl-alpha-D-glucosamine 1-phosphate. N-Acetyl-D-glucosamine + ATP <=> N-Acetyl-alpha-D-glucosamine 1-phosphate + ADP (R08968, EC 2.7.1.162, 2.7.1.-). Catalysed by N-acetylmuramate 1-kinase: Sala_0160.

Modules complete in this genome:
  UDP-GlcNAc biosynthesis, prokaryotes, Fru-6P => UDP-GlcNAc (M00909)
  UDP-MurNAc biosynthesis, Fru-6P => UDP-MurNAc (M00995)
  UDP-GlcA/GalA biosynthesis, UDP-Glc => UDP-GlcA => UDP-GalA (M00999)
  UDP-ManNAcA biosynthesis, UDP-GlcNAc => UDP-ManNAcA (M01014)
  GDP-Man biosynthesis, Fru-6P => GDP-Man (M01000)
